SRR22360832_bin.28 (ParkinsonLab/Chicken_microbiome): chorismate biosynthesis from 3-dehydroquinate
Organism: an organism or community that the file does not name
4 reactions and 3 genes.

1. Shikimate:NADP+ 3-oxidoreductase, EC 1.1.1.25
   NADP + Shikimate <-> H+ + NADPH + 3-Dehydroshikimate  (cytosol)
   Genes: k141_1042_9194_9961

2. Shikimate:NADP+ 5-oxidoreductase, EC 1.1.1.25
   NADP + Shikimate <-> H+ + NADPH + 5-Dehydroshikimate  (cytosol)
   Genes: k141_1042_9194_9961

3. Phosphoenolpyruvate:3-phosphoshikimate 5-O-(1-carboxyvinyl)-transferase, EC 2.5.1.19
   Phosphoenolpyruvate + 3-phosphoshikimate <-> Phosphate + 5-O--1-Carboxyvinyl-3-phosphoshikimate  (cytosol)
   Genes: k141_1042_5756_7030

4. 5-O-(1-Carboxyvinyl)-3-phosphoshikimate phosphate-lyase (chorismate-forming), EC 4.2.3.5, 4.6.1.4
   5-O--1-Carboxyvinyl-3-phosphoshikimate -> Phosphate + Chorismate  (cytosol)
   Genes: k141_1042_7014_8006

Genes: k141_1042_7014_8006, k141_1042_9194_9961, k141_1042_5756_7030